Pathway: Vitamin B6 metabolism - Francisella philomiragia GA01-2801
KEGG pathway fpj00750
Organism: Francisella philomiragia GA01-2801 (Prokaryotes > Bacteria > other Gammaproteobacteria > Francisella)
Genes are placed on KEGG's reference pathway by orthology. The organism may not use every step.
Class: Metabolism > Metabolism of cofactors and vitamins

[Reactions]
* 2-Oxo-3-hydroxy-4-phosphobutanoate <=> O-Phospho-4-hydroxy-L-threonine. O-Phospho-4-hydroxy-L-threonine + 2-Oxoglutarate <=> 2-Oxo-3-hydroxy-4-phosphobutanoate + L-Glutamate (R05085, EC 2.6.1.52). Catalysed by phosphoserine aminotransferase: LA02_1572.
* D-Ribose 5-phosphate + D-Glyceraldehyde 3-phosphate + L-Glutamine => Pyridoxal phosphate. D-Ribose 5-phosphate + D-Glyceraldehyde 3-phosphate + L-Glutamine <=> Pyridoxal phosphate + L-Glutamate + 3 H2O + Orthophosphate (R10089, EC 4.3.3.6). Catalysed by pyridoxal 5'-phosphate synthase pdxS subunit: LA02_1850; pyridoxal 5'-phosphate synthase pdxT subunit: pdxT (LA02_1849).
* O-Phospho-4-hydroxy-L-threonine => 4-Hydroxy-L-threonine. O-Phospho-4-hydroxy-L-threonine + H2O <=> 4-Hydroxy-L-threonine + Orthophosphate (R05086, EC 4.2.3.1). Catalysed by threonine synthase: thrC (LA02_1694), thrC (LA02_1924).
* Pyridoxal => Pyridoxal phosphate. ATP + Pyridoxal <=> ADP + Pyridoxal phosphate (R00174, EC 2.7.1.35). Catalysed by pyridoxine kinase: LA02_242.
* Pyridoxine => Pyridoxine phosphate. ATP + Pyridoxine <=> ADP + Pyridoxine phosphate (R01909, EC 2.7.1.35). Catalysed by pyridoxine kinase: LA02_242.
* Pyridoxamine => Pyridoxamine phosphate. ATP + Pyridoxamine <=> ADP + Pyridoxamine phosphate (R02493, EC 2.7.1.35). Catalysed by pyridoxine kinase: LA02_242.

[Modules complete in this genome]
* Pyridoxal phosphate biosynthesis, R5P + glyceraldehyde-3P + glutamine => pyridoxal-P (M00916)
